A KEGG organism pathway
Organism: Bacillus cereus AH820 (Prokaryotes > Bacteria > Bacilli > Bacillus)
Derived from the reference map by orthology, which does not show that the pathway is active here.

[Reaction sequence 1]
Step 1: Chorismate <=> Isochorismate (R01717, EC 5.4.4.2). Catalysed by isochorismate synthase: bacC (BCAH820_2387); menaquinone-specific isochorismate synthase: menF (BCAH820_4969).
Step 2: Isochorismate => 2-Succinyl-5-enolpyruvyl-6-hydroxy-3-cyclohexene-1-carboxylate. Isochorismate + 2-Oxoglutarate <=> 2-Succinyl-5-enolpyruvyl-6-hydroxy-3-cyclohexene-1-carboxylate + CO2 (R08165, EC 2.2.1.9). Catalysed by 2-succinyl-5-enolpyruvyl-6-hydroxy-3-cyclohexene-1-carboxylate synthase: menD (BCAH820_4968).
Step 3: 2-Succinyl-5-enolpyruvyl-6-hydroxy-3-cyclohexene-1-carboxylate => (1R,6R)-6-Hydroxy-2-succinylcyclohexa-2,4-diene-1-carboxylate. 2-Succinyl-5-enolpyruvyl-6-hydroxy-3-cyclohexene-1-carboxylate <=> (1R,6R)-6-Hydroxy-2-succinylcyclohexa-2,4-diene-1-carboxylate + Pyruvate (R08166, EC 4.2.99.20). Catalysed by 2-succinyl-6-hydroxy-2,4-cyclohexadiene-1-carboxylate synthase: BCAH820_4967.
Step 4: (1R,6R)-6-Hydroxy-2-succinylcyclohexa-2,4-diene-1-carboxylate => 2-Succinylbenzoate. 2-Succinylbenzoate + H2O <=> (1R,6R)-6-Hydroxy-2-succinylcyclohexa-2,4-diene-1-carboxylate (R04031, EC 4.2.1.113). Catalysed by o-succinylbenzoate synthase: BCAH820_4964.
Step 5: 2-Succinylbenzoate => 2-Succinylbenzoyl-CoA. ATP + 2-Succinylbenzoate + CoA <=> AMP + Diphosphate + 2-Succinylbenzoyl-CoA (R04030, EC 6.2.1.26). Catalysed by o-succinylbenzoate---CoA ligase: BCAH820_4965.
Step 6: 2-Succinylbenzoyl-CoA <=> 1,4-Dihydroxy-2-naphthoyl-CoA. 2-Succinylbenzoyl-CoA <=> 1,4-Dihydroxy-2-naphthoyl-CoA + H2O (R07263, EC 4.1.3.36). Catalysed by naphthoate synthase: menB (BCAH820_4966).
Step 7: 1,4-Dihydroxy-2-naphthoyl-CoA => 1,4-Dihydroxy-2-naphthoate. 1,4-Dihydroxy-2-naphthoyl-CoA + H2O <=> 1,4-Dihydroxy-2-naphthoate + CoA (R07262, EC 3.1.2.28). Catalysed by 1,4-dihydroxy-2-naphthoyl-CoA hydrolase: BCAH820_5026.
Step 8: 1,4-Dihydroxy-2-naphthoate + all-trans-Polyprenyl diphosphate => Demethylmenaquinol. all-trans-Polyprenyl diphosphate + 1,4-Dihydroxy-2-naphthoate <=> Demethylmenaquinol + Diphosphate + CO2 (R10757, EC 2.5.1.74). Catalysed by 1,4-dihydroxy-2-naphthoate polyprenyltransferase: BCAH820_3193, BCAH820_4970.
Step 9: Demethylmenaquinol => Menaquinol. Demethylmenaquinol + S-Adenosyl-L-methionine <=> Menaquinol + S-Adenosyl-L-homocysteine (R09736, EC 2.1.1.163). Catalysed by demethylmenaquinone methyltransferase / 2-methoxy-6-polyprenyl-1,4-benzoquinol methylase: menG (BCAH820_1607).

[Further reactions]
- 2-Methoxy-6-all-trans-polyprenyl-1,4-benzoquinol => 5-Methoxy-2-methyl-3-(all-trans-polyprenyl)benzene-1,4-diol. S-Adenosyl-L-methionine + 2-Methoxy-6-all-trans-polyprenyl-1,4-benzoquinol <=> S-Adenosyl-L-homocysteine + 5-Methoxy-2-methyl-3-(all-trans-polyprenyl)benzene-1,4-diol (R09737, EC 2.1.1.201). Catalysed by demethylmenaquinone methyltransferase / 2-methoxy-6-polyprenyl-1,4-benzoquinol methylase: menG.
- Phylloquinone => Phylloquinol. Phylloquinone + NADH + H+ <=> Phylloquinol + NAD+ (R03816, EC 1.6.5.2). Catalysed by NAD(P)H dehydrogenase (quinone): BCAH820_3331, BCAH820_5061.
- Menaquinone => Menaquinol. Menaquinone + H+ + NADH <=> Menaquinol + NAD+ (R02964, EC 1.6.5.2). Catalysed by NAD(P)H dehydrogenase (quinone): BCAH820_3331, BCAH820_5061.
- 3-(4-Hydroxyphenyl)pyruvate => Homogentisate. 3-(4-Hydroxyphenyl)pyruvate + Oxygen <=> Homogentisate + CO2 (R02521, EC 1.13.11.27). Catalysed by 4-hydroxyphenylpyruvate dioxygenase: hppD (BCAH820_0253).
- 4-Hydroxybenzoyl-CoA => 4-Hydroxybenzoate. 4-Hydroxybenzoyl-CoA + H2O <=> 4-Hydroxybenzoate + CoA (R01301, EC 3.1.2.23). Catalysed by 4-hydroxybenzoyl-CoA thioesterase: BCAH820_3039.
- 2-Polyprenyl-6-methoxy-1,4-benzoquinone + S-Adenosyl-L-methionine <=> 2-Polyprenyl-3-methyl-6-methoxy-1,4-benzoquinone + S-Adenosyl-L-homocysteine (R08774). Catalysed by demethylmenaquinone methyltransferase / 2-methoxy-6-polyprenyl-1,4-benzoquinol methylase: menG.

[Compounds on the reference map, across all species]
L-Tyrosine; 4-Hydroxybenzoate; p-Coumaroyl-CoA; Chorismate; Geranyl diphosphate; Geranylgeranyl diphosphate; Ubiquinol; trans-Cinnamate; Homogentisate; 4-Coumarate; Menaquinone; Isochorismate; 3-(4-Hydroxyphenyl)pyruvate; Phylloquinone; alpha-Tocopherol; gamma-Tocopherol; 2-Succinylbenzoate; 4-Hydroxybenzoyl-CoA; 2-Succinylbenzoyl-CoA; Phylloquinol; 1,4-Dihydroxy-2-naphthoate; (R)-3-(4-Hydroxyphenyl)lactate; 4-(beta-D-Glucosyloxy)benzoate; all-trans-Nonaprenyl diphosphate; Phytyl diphosphate; 2-Polyprenylphenol; (1R,6R)-6-Hydroxy-2-succinylcyclohexa-2,4-diene-1-carboxylate; Menaquinol; all-trans-Polyprenyl diphosphate; 4-Hydroxy-3-polyprenylbenzoate; Vitamin K1 epoxide; Spirodilactone; Geranylhydroquinone; 2-Phytyl-1,4-naphthoquinone; delta-Tocopherol; beta-Tocopherol; alpha-Tocotrienol; beta-Tocotrienol; gamma-Tocotrienol; delta-Tocotrienol; 1,4-Dihydroxy-2-naphthoyl-CoA; 2-Methyl-6-phytylquinol; 2,3-Dimethyl-5-phytylquinol; 2-Succinyl-5-enolpyruvyl-6-hydroxy-3-cyclohexene-1-carboxylate; Plastoquinol-9; Futalosine; Dehypoxanthine futalosine; Cyclic dehypoxanthine futalosine; 1,4-Dihydroxy-6-naphthoate; Shikonin; 2-Polyprenyl-6-hydroxyphenol; 2-Polyprenyl-6-methoxyphenol; 3,4-Dihydroxy-5-polyprenylbenzoate; 3-Methoxy-4-hydroxy-5-polyprenylbenzoate; 2-Methyl-6-solanyl-1,4-benzoquinol; Geranyl-hydroxybenzoate; 3''-Hydroxy-geranylhydroquinone; Deoxyshikonin; Dihydroechinofuran; Dihydroshikonofuran; Demethylmenaquinol; 2-Methoxy-6-all-trans-polyprenyl-1,4-benzoquinol; 5-Methoxy-2-methyl-3-(all-trans-polyprenyl)benzene-1,4-diol; 2,3-Epoxymenaquinone; 6-Geranylgeranyl-2-methylbenzene-1,4-diol; 6-Geranylgeranyl-2,3-dimethylbenzene-1,4-diol; 3-[(1-Carboxyvinyl)oxy]benzoate; 6-Amino-6-deoxyfutalosine; Demethylphylloquinol; 3-Demethylubiquinol; 2-Carboxy-1,4-naphthoquinone

The pathway described above: Ubiquinone and other terpenoid-quinone biosynthesis - Bacillus cereus AH820
KEGG pathway bcu00130
Class: Metabolism > Metabolism of cofactors and vitamins

Ubiquinone (UQ), also called coenzyme Q, and plastoquinone (PQ) are electron carriers in oxidative phosphorylation and photosynthesis, respectively. The quinoid nucleus of ubiquinone is derived from the shikimate pathway; 4-hydroxybenzoate is directly formed from chorismate in bacteria, while it can be formed from either chorismate or tyrosine in yeast. The following biosynthesis of terpenoid moiety involves reactions of prenylation, decarboxylation, and three hydroxylations alternating with three methylations. The order of these reactions are somewhat different between bacteria and yeast. Phylloquinone (vitamin K1), menaquinone (vitamin K2), and tocopherol (vitamin E) are fat-soluble vitamins. Phylloquinone is a compound present in all photosynthetic plants serving as a cofactor for photosystem I-mediated electron transport. Menaquinone is an obligatory component of the electron-transfer pathway in bacteria.

[Modules complete in this genome]
- Menaquinone biosynthesis, chorismate (+ polyprenyl-PP) => menaquinol (M00116)

[Related pathways]
- Oxidative phosphorylation; Phenylalanine, tyrosine and tryptophan biosynthesis; Terpenoid backbone biosynthesis
